SRR9220022.asm1 (Gibbons-Lab/2021_microbiome_course_data): Fructose and mannose metabolism
Organism: an organism or community that the file does not name
10 reactions and 15 genes.
The model file names no subsystems; reactions are grouped by the subsystem or pathway that their identifiers have in BiGG, VMH, KEGG or MetaCyc, so a group may be only a fragment of its pathway.

1. A6PAG
   ATP + D-Galactose => ADP + D-Galactose 6-phosphate + H+  (cytosol)
   Genes: k141_4_27

2. A6PAG2
   ATP + Beta D-Galactose => ADP + D-Galactose 6-phosphate + H+  (cytosol)
   Genes: k141_4_27

3. ABFPT2
   ATP + Beta-D-fructose => ADP + D-Fructose 6-phosphate + H+  (cytosol)

4. CD6P
   CTP + D-Fructose 6-phosphate => CDP + D-Fructose 1,6-bisphosphate + H+  (cytosol)
   Genes: k141_877_42

5. ID6P
   D-Fructose 6-phosphate + ITP => D-Fructose 1,6-bisphosphate + H+ + IDP  (cytosol)
   Genes: k141_877_42

6. UTP:D-fructose-6-phosphate 1-phosphotransferase EC:2.7.1.11 (r0191)
   D-Fructose 6-phosphate + UTP => D-Fructose 1,6-bisphosphate + H+ + UDP  (cytosol)
   Genes: k141_877_42
   MetaNetX MNXR105312

7. D Fructose 1 phosphate D glyceraldehyde 3 phosphate lyase (FBA2), EC 4.1.2.13
   D-Fructose 1-phosphate <=> Dihydroxyacetone phosphate + D-Glyceraldehyde  (cytosol)
   Genes: k141_1314_43 or k141_1318_13 or k141_1440_1
   Rhea 30851, 30852; KEGG R02568; MetaNetX MNXR99460

8. Mannose 1 phosphate guanylyltransferase (MAN1PT), EC 2.7.7.13
   GTP + H+ + D-Mannose 1-phosphate => GDP-D-mannose + Diphosphate  (cytosol)
   Genes: k141_1046_17 or k141_1282_188 or k141_1377_8 or k141_1399_117 or k141_277_108
   Rhea 15229, 15230; KEGG R00885; MetaNetX MNXR101375

9. L-rhamnose transport via proton symport (RMNt)
   H+ [extracellular space] + L-Rhamnose [extracellular space] => H+ [cytosol] + L-Rhamnose [cytosol]
   Genes: k141_4_57
   Rhea 29947, 29948; MetaNetX MNXR104041

10. D sorbitol dehydrogenase  D fructose producing (SBTD_D2), EC 1.1.1.14, 1.1.1.15
   Nicotinamide adenine dinucleotide + D-Sorbitol => D-Fructose + H+ + Nicotinamide adenine dinucleotide - reduced  (cytosol)
   Genes: k141_1440_27 or k141_512_12 or k141_597_139 or k141_974_87
   Rhea 33031, 33032; KEGG R00875; MetaNetX MNXR104283